Gut microbiome atlas model msp_0714c: Valine, leucine and isoleucine degradation
Organism: Selenomonas bovis (metagenomic species pangenome msp_0714c)
8 reactions.
The model file names no subsystems; reactions are grouped by the subsystem or pathway that their identifiers have in BiGG, VMH, KEGG or MetaCyc, so a group may be only a fragment of its pathway.

- L-methylmalonyl-CoA <=> Succinyl-CoA in the cytosol. (R)-2-Methyl-3-oxopropanoyl-CoA CoA-carbonylmutase (EC 5.4.99.2), no gene assigned.
- 2-Oxoglutarate + L-Leucine <=> L-Glutamate + 4MOP in the cytosol. L-Leucine:2-oxoglutarate aminotransferase (EC 2.6.1.42, 2.6.1.6, 2.6.1.67), no gene assigned.
- 2-Oxoglutarate + L-Valine <=> L-Glutamate + 3-Methyl-2-oxobutanoate in the cytosol. L-Valine:2-oxoglutarate aminotransferase (EC 2.6.1.42, 2.6.1.6), no gene assigned.
- 2-Oxoglutarate + L-Isoleucine <=> L-Glutamate + 3MOP in the cytosol. L-Isoleucine:2-oxoglutarate aminotransferase (EC 2.6.1.42), no gene assigned.
- 2-Oxoglutarate + L-3-Amino-isobutyrate <=> L-Glutamate + 3-Oxo-2-methylpropanoate in the cytosol. L-3-Amino-isobutanoate:2-oxoglutarate aminotransferase (EC 2.6.1.22), no gene assigned.
- ATP + Propionyl-CoA + H2CO3 => ADP + Phosphate + H+ + D-methylmalonyl-CoA in the cytosol. Propanoyl-CoA:carbon-dioxide ligase (ADP-forming) (EC 6.4.1.3), no gene assigned.
- L-methylmalonyl-CoA <=> D-methylmalonyl-CoA in the cytosol. (R)-2-Methyl-3-oxopropanoyl-CoA 2-epimerase (EC 5.1.99.1), no gene assigned.
- ATP + H2CO3 + Dimethylacryloyl-CoA <=> ADP + Phosphate + H+ + 3-Methylglutaconyl-CoA in the cytosol. 3-Methylcrotonoyl-CoA:carbon-dioxide ligase (ADP-forming) (EC 6.4.1.4), no gene assigned.